Path2Models BMID000000142257: Isoquinoline alkaloid biosynthesis
Organism: Alteromonas macleodii AltDE1
2 reactions and 3 genes.
The model assigns no subsystems; reactions are grouped by the KEGG pathway of their KEGG reaction, so a group may be only a fragment of its pathway. Arrows are two-way because the pipeline did not curate directions.

- 2-oxoglutarate + L-tyrosine zwitterion <=> 3-(4-hydroxyphenyl)pyruvate + L-glutamate in the intracellular. L-tyrosine:2-oxoglutarate aminotransferase (EC 2.6.1.1, 2.6.1.5, 2.6.1.57, 2.6.1.9), encoded by amad1_11870 or amad1_13065 or amad1_16885.
- H(+) + H2O + dioxygen + L-tyrosine zwitterion <=> H(+) + NH4(+) + 3-(4-hydroxyphenyl)pyruvate + hydrogen peroxide in the intracellular. L-Tyrosine:oxygen oxidoreductase (deaminating) (EC 1.4.3.2), encoded by amad1_11870 or amad1_13065 or amad1_16885.

Genes: amad1_11870, amad1_13065, amad1_16885